# Glutathione metabolism - Escherichia coli K-12 MG1655
KEGG pathway eco00480
Organism: Escherichia coli K-12 MG1655 (Prokaryotes > Bacteria > Enterobacteria > Escherichia)
Class: Metabolism > Metabolism of other amino acids

[Glutathione biosynthesis, glutamate => glutathione (module M00118, complete in this genome)]
Step 1: L-Glutamate => gamma-L-Glutamyl-L-cysteine. ATP + L-Glutamate + L-Cysteine <=> ADP + Orthophosphate + gamma-L-Glutamyl-L-cysteine (R00894, EC 6.3.2.2). Catalysed by glutamate---cysteine ligase: gshA (b2688); glutamate---cysteine ligase / carboxylate-amine ligase: ybdK (b0581).
Step 2: gamma-L-Glutamyl-L-cysteine => Glutathione. ATP + gamma-L-Glutamyl-L-cysteine + Glycine <=> ADP + Orthophosphate + Glutathione (R00497, EC 6.3.2.3). Catalysed by glutathione synthase: gshB (b2947).

[Further reactions]
* 5-Oxoproline => L-Glutamate. ATP + 5-Oxoproline + 2 H2O <=> ADP + Orthophosphate + L-Glutamate (R00251, EC 3.5.2.9). Catalysed by 5-oxoprolinase (ATP-hydrolysing) subunit A: pxpA (b0713); 5-oxoprolinase (ATP-hydrolysing) subunit B: pxpB (b0711); 5-oxoprolinase (ATP-hydrolysing) subunit C: pxpC (b0712).
* NADPH + Glutathione disulfide => NADP+ + Glutathione. 2 Glutathione + NADP+ <=> Glutathione disulfide + NADPH + H+ (R00115, EC 1.8.1.7). Catalysed by glutathione reductase (NADPH): gor (b3500).
* Glutathione => Glutathione disulfide. Hydrogen peroxide + 2 Glutathione <=> Glutathione disulfide + 2 H2O (R00274, EC 1.11.1.9). Catalysed by glutathione peroxidase: btuE (b1710).
* Glutathione => Cys-Gly + L-Glutamate. Glutathione + H2O <=> Cys-Gly + L-Glutamate (R00494, EC 3.4.19.13). Catalysed by gamma-glutamyltranspeptidase / glutathione hydrolase: ggt (b3447).
* Cys-Gly => Glycine + L-Cysteine. Cys-Gly + H2O <=> L-Cysteine + Glycine (R00899, EC 3.4.11.1, 3.4.11.2, 3.4.11.23, 3.4.13.-). Catalysed by leucyl aminopeptidase: pepA (b4260); aminopeptidase N: pepN (b0932); dipeptidase D: pepD (b0237); PepB aminopeptidase: pepB (b2523).
* Glutathione + L-Amino acid => (5-L-Glutamyl)-L-amino acid + Cys-Gly. Glutathione + L-Amino acid <=> Cys-Gly + (5-L-Glutamyl)-L-amino acid (R01262, EC 2.3.2.2). Catalysed by gamma-glutamyltranspeptidase / glutathione hydrolase: ggt.
* Spermidine + Glutathione => Glutathionylspermidine. ATP + Glutathione + Spermidine <=> ADP + Orthophosphate + Glutathionylspermidine (R01917, EC 6.3.1.8). Catalysed by glutathionylspermidine amidase/synthetase: gss (b2988).
* Glutathionylspermidine => Spermidine + Glutathione. Glutathionylspermidine + H2O <=> Glutathione + Spermidine (R01918, EC 3.5.1.78). Catalysed by glutathionylspermidine amidase/synthetase: gss.
* RX + Glutathione => R-S-Glutathione. RX + Glutathione <=> Halide + R-S-Glutathione (R03522, EC 2.5.1.18). Catalysed by glutathione S-transferase: gstB (b0838), gstA (b1635), yfcF (b2301).
* R-S-Glutathione => R-S-Cysteinylglycine + L-Glutamate. R-S-Glutathione + H2O <=> R-S-Cysteinylglycine + L-Glutamate (R03916, EC 2.3.2.2). Catalysed by gamma-glutamyltranspeptidase / glutathione hydrolase: ggt.
* R-S-Cysteinylglycine => S-Substituted L-cysteine + Glycine. R-S-Cysteinylglycine + H2O <=> S-Substituted L-cysteine + Glycine (R04951, EC 3.4.11.1, 3.4.11.2, 3.4.11.23, 3.4.13.-). Catalysed by leucyl aminopeptidase: pepA; aminopeptidase N: pepN; dipeptidase D: pepD; PepB aminopeptidase: pepB.
* Glutathione <=> Cys-Gly + 5-Oxoproline (R11861, EC 4.3.2.7). Catalysed by glutathione-specific gamma-glutamylcyclotransferase: chaC (b1218).
* NADP+ => NADPH. Isocitrate + NADP+ <=> 2-Oxoglutarate + CO2 + NADPH + H+ (R00267, EC 1.1.1.42). Catalysed by isocitrate dehydrogenase: icd (b1136).
* NADP+ => NADPH. 6-Phospho-D-gluconate + NADP+ <=> D-Ribulose 5-phosphate + CO2 + NADPH + H+ (R01528, EC 1.1.1.44). Catalysed by 6-phosphogluconate dehydrogenase: gnd (b2029).
* NADP+ => NADPH. beta-D-Glucose 6-phosphate + NADP+ <=> D-Glucono-1,5-lactone 6-phosphate + NADPH + H+ (R02736, EC 1.1.1.363, 1.1.1.49). Catalysed by glucose-6-phosphate 1-dehydrogenase: zwf (b1852).
* L-Ornithine => Putrescine. L-Ornithine <=> Putrescine + CO2 (R00670, EC 4.1.1.17). Catalysed by ornithine decarboxylase: speF (b0693), speC (b2965).
* Putrescine => Spermidine. S-Adenosylmethioninamine + Putrescine <=> 5'-Methylthioadenosine + Spermidine (R01920, EC 2.5.1.16). Catalysed by spermidine synthase: speE (b0121).
* Cadaverine => Aminopropylcadaverine. S-Adenosylmethioninamine + Cadaverine <=> 5'-Methylthioadenosine + Aminopropylcadaverine (R08359, EC 2.5.1.16). Catalysed by spermidine synthase: speE.

[Compounds on the reference map, across all species]
NADPH; NADP+; Acetyl-CoA; L-Glutamate; Glycine; Glutathione; Ascorbate; L-Ornithine; L-Cysteine; Glutathione disulfide; Putrescine; L-Amino acid; Spermidine; gamma-L-Glutamyl-L-cysteine; Spermine; RX; Cys-Gly; Cadaverine; 5-Oxoproline; Trypanothione; R-S-Glutathione; Trypanothione disulfide; Bis-gamma-glutamylcystine; (5-L-Glutamyl)-L-amino acid; Dehydroascorbate; S-Substituted L-cysteine; S-Substituted N-acetyl-L-cysteine; R-S-Cysteinylglycine; Glutathionylspermidine; Glutathionylspermine; Bis(glutathionyl)spermine; Bis(glutathionyl)spermine disulfide; Aminopropylcadaverine; Glutathionylaminopropylcadaverine; Homotrypanothione; Homotrypanothione disulfide; Tryparedoxin; Tryparedoxin disulfide

[Modules complete in this genome]
* Glutathione biosynthesis, glutamate => glutathione (M00118)

[Related pathways]
* Arginine biosynthesis; Alanine, aspartate and glutamate metabolism; Cysteine and methionine metabolism; Taurine and hypotaurine metabolism; Cyanoamino acid metabolism

[References]
* Josch C et al. Identification of cytosolic leucyl aminopeptidase (EC 3.4.11.1) as the major cysteinylglycine-hydrolysing activity in rat liver. Biol Chem 384:213-8 (2003) doi:10.1515/BC.2003.023
* Chu L et al. A 52-kDa leucyl aminopeptidase from treponema denticola is a cysteinylglycinase that mediates the second step of glutathione metabolism. J Biol Chem 283:19351-8 (2008) doi:10.1074/jbc.M801034200
* Cappiello M et al. New role for leucyl aminopeptidase in glutathione turnover. Biochem J 378:35-44 (2004) doi:10.1042/BJ20031336
* Suzuki H et al. Aminopeptidases A, B, and N and dipeptidase D are the four cysteinylglycinases of Escherichia coli K-12. J Bacteriol 183:1489-90 (2001) doi:10.1128/JB.183.4.1489-1490.2001
* Oza SL et al. Trypanothione biosynthesis in Leishmania major. Mol Biochem Parasitol 139:107-16 (2005) doi:10.1016/j.molbiopara.2004.10.004
* Oza SL et al. Characterization of recombinant glutathionylspermidine synthetase/amidase from Crithidia fasciculata. Biochem J 364:679-86 (2002) doi:10.1042/BJ20011370
* Tetaud E et al. Cloning and characterization of the two enzymes responsible for trypanothione biosynthesis in Crithidia fasciculata. J Biol Chem 273:19383-90 (1998) PMID:9677355
* Ariyanayagam MR et al. Bis(glutathionyl)spermine and other novel trypanothione analogues in Trypanosoma cruzi. J Biol Chem 278:27612-9 (2003) doi:10.1074/jbc.M302750200
* Oza SL et al. Properties of trypanothione synthetase from Trypanosoma brucei. Mol Biochem Parasitol 131:25-33 (2003) doi:10.1016/S0166-6851(03)00176-2
* Oza SL et al. A single enzyme catalyses formation of Trypanothione from glutathione and spermidine in Trypanosoma cruzi. J Biol Chem 277:35853-61 (2002) doi:10.1074/jbc.M204403200
* Comini M et al. Trypanothione synthesis in crithidia revisited. J Biol Chem 280:6850-60 (2005) doi:10.1074/jbc.M404486200
* Hunter KJ et al. Identification and biosynthesis of N1,N9-bis(glutathionyl)aminopropylcadaverine (homotrypanothione) in Trypanosoma cruzi. Eur J Biochem 226:1019-27 (1994) PMID:7813456
* Krauth-Siegel RL et al. The parasite-specific trypanothione metabolism of trypanosoma and leishmania. Biol Chem 384:539-49 (2003) doi:10.1515/BC.2003.062
* Krauth-Siegel RL and Comini MA. Redox control in trypanosomatids, parasitic protozoa with trypanothione-based thiol metabolism. Biochim Biophys Acta 1780:1236-48 (2008) doi:10.1016/j.bbagen.2008.03.006
* Krauth-Siegel RL and Ludemann H. Reduction of dehydroascorbate by trypanothione. Mol Biochem Parasitol 80:203-8 (1996) PMID:8892297
* Dormeyer M et al. Trypanothione-dependent synthesis of deoxyribonucleotides by Trypanosoma brucei ribonucleotide reductase. J Biol Chem 276:10602-6 (2001) doi:10.1074/jbc.M010352200
* Schmidt H and Krauth-Siegel RL. Functional and physicochemical characterization of the thioredoxin system in Trypanosoma brucei. J Biol Chem 278:46329-36 (2003) doi:10.1074/jbc.M305338200
* Tetaud E and Fairlamb AH. Cloning, expression and reconstitution of the trypanothione-dependent peroxidase system of Crithidia fasciculata. Mol Biochem Parasitol 96:111-23 (1998) PMID:9851611
* Castro H et al. Complementary antioxidant defense by cytoplasmic and mitochondrial peroxiredoxins in Leishmania infantum. Free Radic Biol Med 33:1552-62 (2002) doi:10.1016/S0891-5849(02)01089-4
* Wilkinson SR et al. Distinct mitochondrial and cytosolic enzymes mediate trypanothione-dependent peroxide metabolism in Trypanosoma cruzi. J Biol Chem 275:8220-5 (2000) doi:10.1074/jbc.275.11.8220
* Konig J and Fairlamb AH. A comparative study of type I and type II tryparedoxin peroxidases in Leishmania major. FEBS J 274:5643-58 (2007) doi:10.1111/j.1742-4658.2007.06087.x
* Hillebrand H et al. A second class of peroxidases linked to the trypanothione metabolism. J Biol Chem 278:6809-15 (2003) doi:10.1074/jbc.M210392200
* Soksawatmaekhin W et al. Excretion and uptake of cadaverine by CadB and its physiological functions in Escherichia coli. Mol Microbiol 51:1401-12 (2004) doi:10.1046/j.1365-2958.2003.03913.x
* Pegg AE et al. Specificity of mammalian spermidine synthase and spermine synthase. Biochem J 197:315-20 (1981) PMID:6798961
